Pathway: Xylene degradation - Marinobacter sp. CP1
KEGG pathway mari00622
Organism: Marinobacter sp. CP1 (Prokaryotes > Bacteria > other Gammaproteobacteria > Marinobacter)
Projected from a reference pathway through KEGG orthologs, so not all of it need apply to this organism.
Only part of this genome's gene assignments is listed here.
Class: Metabolism > Xenobiotics biodegradation and metabolism

Benzoate degradation, benzoate => catechol / methylbenzoate => methylcatechol (module M00551, complete in this genome)
1) Benzoate => (1R,6S)-1,6-Dihydroxycyclohexa-2,4-diene-1-carboxylate. Benzoate + NADH + H+ + Oxygen <=> (1R,6S)-1,6-Dihydroxycyclohexa-2,4-diene-1-carboxylate + NAD+ (R05621, EC 1.14.12.10). Catalysed by benzoate/toluate 1,2-dioxygenase subunit alpha: ACP86_11985; benzoate/toluate 1,2-dioxygenase subunit beta: ACP86_11990.
2) (1R,6S)-1,6-Dihydroxycyclohexa-2,4-diene-1-carboxylate => Catechol. (1R,6S)-1,6-Dihydroxycyclohexa-2,4-diene-1-carboxylate + NAD+ <=> Catechol + NADH + CO2 + H+ (R00813, EC 1.3.1.25). Catalysed by dihydroxycyclohexadiene carboxylate dehydrogenase: benD (ACP86_12000).
3) New starting compound: Toluate => cis-1,2-Dihydroxy-4-methylcyclohexa-3,5-diene-1-carboxylate. Toluate + Oxygen + NADH + H+ <=> cis-1,2-Dihydroxy-4-methylcyclohexa-3,5-diene-1-carboxylate + NAD+ (R05290, EC 1.14.12.-). Catalysed by benzoate/toluate 1,2-dioxygenase subunit alpha: ACP86_11985; benzoate/toluate 1,2-dioxygenase subunit beta: ACP86_11990.
4) cis-1,2-Dihydroxy-4-methylcyclohexa-3,5-diene-1-carboxylate => 4-Methylcatechol. cis-1,2-Dihydroxy-4-methylcyclohexa-3,5-diene-1-carboxylate + NAD+ <=> 4-Methylcatechol + CO2 + NADH + H+ (R05292, EC 1.3.1.67). Catalysed by dihydroxycyclohexadiene carboxylate dehydrogenase: benD.
5) New starting compound: o-Toluate => 1,2-Dihydroxy-6-methylcyclohexa-3,5-dienecarboxylate. o-Toluate + Oxygen + NADH + H+ <=> 1,2-Dihydroxy-6-methylcyclohexa-3,5-dienecarboxylate + NAD+ (R05428, EC 1.14.12.-). Catalysed by benzoate/toluate 1,2-dioxygenase subunit alpha: ACP86_11985; benzoate/toluate 1,2-dioxygenase subunit beta: ACP86_11990.
6) 1,2-Dihydroxy-6-methylcyclohexa-3,5-dienecarboxylate => 2,3-Dihydroxytoluene. 1,2-Dihydroxy-6-methylcyclohexa-3,5-dienecarboxylate + NAD+ <=> 2,3-Dihydroxytoluene + NADH + CO2 + H+ (R05314, EC 1.3.1.68). Catalysed by dihydroxycyclohexadiene carboxylate dehydrogenase: benD.
7) New starting compound: m-Methylbenzoate => 1,6-Dihydroxy-5-methylcyclohexa-2,4-dienecarboxylate. m-Methylbenzoate + NADH + Oxygen + H+ <=> 1,6-Dihydroxy-5-methylcyclohexa-2,4-dienecarboxylate + NAD+ (R05665, EC 1.14.12.-). Catalysed by benzoate/toluate 1,2-dioxygenase subunit alpha: ACP86_11985; benzoate/toluate 1,2-dioxygenase subunit beta: ACP86_11990.
8) 1,6-Dihydroxy-5-methylcyclohexa-2,4-dienecarboxylate => 2,3-Dihydroxytoluene. 1,6-Dihydroxy-5-methylcyclohexa-2,4-dienecarboxylate + NAD+ <=> 2,3-Dihydroxytoluene + CO2 + NADH + H+ (R05309, EC 1.3.1.-). Catalysed by dihydroxycyclohexadiene carboxylate dehydrogenase: benD.

Further reactions
  p-Tolualdehyde => Toluate. p-Tolualdehyde + NADP+ + H2O <=> Toluate + NADPH + H+ (R05289, EC 1.2.1.28). Catalysed by benzaldehyde dehydrogenase (NAD): ACP86_11910.
  2-Methylbenzaldehyde => o-Toluate. 2-Methylbenzaldehyde + NADP+ + H2O <=> o-Toluate + NADPH + H+ (R05663, EC 1.2.1.28). Catalysed by benzaldehyde dehydrogenase (NAD): ACP86_11910.
  3-Methylbenzaldehyde => m-Methylbenzoate. 3-Methylbenzaldehyde + NADP+ + H2O <=> m-Methylbenzoate + NADPH + H+ (R05664, EC 1.2.1.28). Catalysed by benzaldehyde dehydrogenase (NAD): ACP86_11910.
  Toluate => cis-1,2-Dihydroxy-4-methylcyclohexa-3,5-diene-1-carboxylate. Toluate + Oxygen + NADPH + H+ <=> cis-1,2-Dihydroxy-4-methylcyclohexa-3,5-diene-1-carboxylate + NADP+ (R05291, EC 1.14.12.-). Catalysed by benzoate/toluate 1,2-dioxygenase subunit alpha: ACP86_11985; benzoate/toluate 1,2-dioxygenase subunit beta: ACP86_11990.
  cis-1,2-Dihydroxy-4-methylcyclohexa-3,5-diene-1-carboxylate => 4-Methylcatechol. cis-1,2-Dihydroxy-4-methylcyclohexa-3,5-diene-1-carboxylate + NADP+ <=> 4-Methylcatechol + CO2 + NADPH + H+ (R05293, EC 1.3.1.67). Catalysed by dihydroxycyclohexadiene carboxylate dehydrogenase: benD.

Modules complete in this genome
  Benzoate degradation, benzoate => catechol / methylbenzoate => methylcatechol (M00551)
